Path2Models BMID000000142514: Butirosin and neomycin biosynthesis
Organism: Corynebacterium pseudotuberculosis 267
3 reactions and 3 genes.
The model assigns no subsystems; reactions are grouped by the KEGG pathway of their KEGG reaction, so a group may be only a fragment of its pathway. Arrows are two-way because the pipeline did not curate directions.

reaction | equation | compartment | EC | gene rule | PMID
ATP:D-glucose 6-phosphotransferase | H(+) + beta-D-glucose 6-phosphate(2-) + ADP <=> ATP + D-glucopyranose | intracellular | 2.7.1.1, 2.7.1.2 | Cp267_1474 or Cp267_2139 | -
FMNH2:NADP+ oxidoreductase | 2 H(+) + flavin mononucleotide + NADPH <=> FMNH2 + NADP(+) | intracellular | 1.5.1.-, 1.5.1.29, 1.5.1.38, 1.5.1.39 | Cp267_1294 | -
FMNH2:NAD+ oxidoreductase | 2 H(+) + NADH(2-) + flavin mononucleotide <=> FMNH2 + NAD(+) | intracellular | 1.5.1.-, 1.5.1.29, 1.5.1.39, 1.5.1.41, 1.5.1.42 | Cp267_1294 | -